LPL_RA6 (Devlin-Moyer/macaw): D-Glutamine and D-glutamate metabolism
Organism: Lactiplantibacillus plantarum WCFS1
3 reactions and 3 genes.

1. glutamate racemase, EC 5.1.1.3
   L-Glutamate <=> D-Glutamate  (system)
   Genes: lp_2268

2. UDP-N-acetylmuramoyl-L-alanine:D-glutamate ligase(ADP-forming), EC 6.3.2.9
   ATP + D-Glutamate + UDP-N-acetylmuramoyl-L-alanine <=> ADP + Orthophosphate + UDP-N-acetylmuramoyl-L-alanyl-D-glutamate  (system)
   Genes: lp_2197

3. UDP-N-acetylmuramate:L-alanine ligase (ADP-forming), EC 6.3.2.8
   ATP + L-Alanine + UDP-N-acetylmuramate <=> ADP + Orthophosphate + UDP-N-acetylmuramoyl-L-alanine  (system)
   Genes: lp_1462